A KEGG organism pathway
Organism: Marinobacter sp. MMG032 (Prokaryotes > Bacteria > other Gammaproteobacteria > Marinobacter)
Projected from a reference pathway through KEGG orthologs, so not all of it need apply to this organism.
Only part of this genome's gene assignments is listed here.

Reaction sequence 1
(1) Nitrate => Nitrite. Nitrite + Acceptor + H2O <=> Nitrate + Reduced acceptor (R00798, EC 1.7.99.-). Catalysed by nitrate reductase / nitrite oxidoreductase, beta subunit: narH (ABNF92_14405); nitrate reductase gamma subunit: narI (ABNF92_14415). Alternatively: Nitrate + Hydroquinone <=> Nitrite + Quinone + H2O (R09497, EC 1.7.5.1). Catalysed by nitrate reductase / nitrite oxidoreductase, beta subunit: narH; nitrate reductase gamma subunit: narI.
(2) Nitrite => Ammonia. Ammonia + 3 NAD+ + 2 H2O <=> Nitrite + 3 NADH + 3 H+ (R00787, EC 1.7.1.15). Catalysed by nitrite reductase (NADH) large subunit: nirB (ABNF92_10015); nitrite reductase (NADH) small subunit: nirD (ABNF92_10020).

Further reactions
- Nitrous oxide => Nitrogen. Nitrogen + 2 Ferricytochrome c + H2O <=> Nitrous oxide + 2 Ferrocytochrome c + 2 H+ (R02804, EC 1.7.2.4). Catalysed by nitrous-oxide reductase: nosZ (ABNF92_14445).

The pathway described above: Nitrogen cycle - Marinobacter sp. MMG032
KEGG pathway mamm01310
Class: Pathway map

Modules complete in this genome
- Dissimilatory nitrate reduction, nitrate => ammonia (M00530)
